Cardiolipin Biosynthesis CL(18:4(6Z,9Z,12Z,15Z)/16:1(9Z)/22:5(4Z,7Z,10Z,13Z,16Z)/18:1(9Z)) (SMP0219397)

Organism: Homo sapiens
Category: Metabolic

Summary:
Cardiolipin (CL) is an important component of the inner mitochondrial membrane where it constitutes about 20% of the total lipid composition. It is essential for the optimal function of numerous enzymes that are involved in mitochondrial energy metabolism (Wikipedia). Cardiolipin biosynthesis occurs mainly in the mitochondria, but there also exists an alternative synthesis route for CDP-diacylglycerol that takes place in the endoplasmic reticulum. This second route may supplement this pathway. All membrane-localized enzymes are coloured dark green in the image. First, dihydroxyacetone phosphate (or glycerone phosphate) from glycolysis is used by the cytosolic enzyme glycerol-3-phosphate dehydrogenase [NAD(+)] to synthesize sn-glycerol 3-phosphate. Second, the mitochondrial outer membrane enzyme glycerol-3-phosphate acyltransferase esterifies an acyl-group to the sn-1 position of sn-glycerol 3-phosphate to form 1-acyl-sn-glycerol 3-phosphate (lysophosphatidic acid or LPA). Third, the enzyme 1-acyl-sn-glycerol-3-phosphate acyltransferase converts LPA into phosphatidic acid (PA or 1,2-diacyl-sn-glycerol 3-phosphate) by esterifying an acyl-group to the sn-2 position of the glycerol backbone. PA is then transferred to the inner mitochondrial membrane to continue cardiolipin synthesis. Fourth, magnesium-dependent phosphatidate cytidylyltransferase catalyzes the conversion of PA into CDP-diacylglycerol. Fifth, CDP-diacylglycerol--glycerol-3-phosphate 3-phosphatidyltransferase synthesizes phosphatidylglycerophosphate (PGP). Sixth, phosphatidylglycerophosphatase and protein-tyrosine phosphatase dephosphorylates PGP to form phosphatidylglycerol (PG). Last, cardiolipin synthase catalyzes the synthesis of cardiolipin by transferring a phosphatidyl group from a second CDP-diacylglycerol to PG. It requires a divalent metal cation cofactor.

Reactions among these elements:
1. Dihydroxyacetone phosphate + NADH => Glycerol 3-phosphate + NAD; enzyme: Glycerol-3-phosphate dehydrogenase [NAD(+)], cytoplasmic (GPD1)
2. Stearidonoyl-CoA + Glycerol 3-phosphate => Coenzyme A + LysoPA(18:4(6Z,9Z,12Z,15Z)/0:0); enzyme: Glycerol-3-phosphate acyltransferase (GPAM)

Proteins:
Glycerol-3-phosphate dehydrogenase [NAD(+)], cytoplasmic (GPD1, P21695); 1-Acyl-sn-glycerol-3-phosphate acyltransferase epsilon (AGPAT5, Q9NUQ2); Phosphatidate cytidylyltransferase 2 (CDS2, O95674); CDP-diacylglycerol--glycerol-3-phosphate 3-phosphatidyltransferase, mitochondrial (PGS1, Q32NB8); Phosphatidylglycerophosphatase and protein-tyrosine phosphatase 1 (PTPMT1, Q8WUK0); Cardiolipin synthase (CRLS1, Q9UJA2); Glycerol-3-phosphate acyltransferase

Genes in the diagram:
GPAM

Metabolites:
CDP-DG(22:5(4Z,7Z,10Z,13Z,16Z)/18:1(9Z)); Coenzyme A; Cytidine monophosphate; Cytidine triphosphate; Dihydroxyacetone phosphate; Glycerol 3-phosphate; Hydrogen Ion; LysoPA(18:4(6Z,9Z,12Z,15Z)/0:0); NAD; NADH; PA(18:4(6Z,9Z,12Z,15Z)/16:1(9Z)); Palmitoleyl-CoA; PG(16:0/16:0); Phosphate; Pyrophosphate; Stearidonoyl-CoA; Water

References:
PMID 16678169, PMID 21173190, PMID 22409430, PMID 16460752, PMID 24549054, PMID 7772607, PMID 14702039, PMID 17974005